Cyanoamino acid metabolism - Streptococcus salivarius 57.I
KEGG pathway stf00460
Organism: Streptococcus salivarius 57.I (Prokaryotes > Bacteria > Bacilli > Streptococcus)
Projected from a reference pathway through KEGG orthologs, so not all of it need apply to this organism.
Class: Metabolism > Metabolism of other amino acids

## Reactions
L-Aspartate => L-Asparagine. ATP + L-Aspartate + Ammonia <=> AMP + Diphosphate + L-Asparagine (R00483, EC 6.3.1.1). Catalysed by aspartate--ammonia ligase: asnA (Ssal_01812).
L-Asparagine => L-Aspartate. L-Asparagine + H2O <=> L-Aspartate + Ammonia (R00485, EC 3.5.1.1). Catalysed by L-asparaginase: ansA (Ssal_00308).
Glycine <=> L-Serine. 5,10-Methylenetetrahydrofolate + Glycine + H2O <=> Tetrahydrofolate + L-Serine (R00945, EC 2.1.2.1). Catalysed by glycine hydroxymethyltransferase: glyA (Ssal_00920).
